6-hydroxymethyl-dihydropterin diphosphate biosynthesis II (Methanocaldococcus) in Paraclostridium bifermentans
Subsystem of 1490.0 (lanl/friendlyNets), a genome-scale metabolic model of Paraclostridium bifermentans. It holds 3 reactions.
The model file names no subsystems; reactions are grouped by the subsystem or pathway that their identifiers have in BiGG, VMH, KEGG or MetaCyc, so a group may be only a fragment of its pathway.

1. GTP cyclohydrolase IV (rxn20834_c0), EC 3.5.4.39
   H2O + GTP => PPi + Formate + 2 H+ + (4R)-4-[(S)-(2-amino-4-oxo-3,4,7,8-tetrahydropteridin-6-yl)(hydroxy)methyl]-1,3,2-dioxaphospholan-2-olate 2-oxide  (cytosol)

2. 7,8-dihydroneopterin 2',3'-cyclic phosphate 2'-phosphodiesterase (rxn22816_c0)
   (4R)-4-[(S)-(2-amino-4-oxo-3,4,7,8-tetrahydropteridin-6-yl)(hydroxy)methyl]-1,3,2-dioxaphospholan-2-olate 2-oxide + H2O => (1S,2R)-1-(2-amino-4-oxo-3,4,7,8-tetrahydropteridin-6-yl)-1,3-dihydroxypropan-2-yl phosphate + H+  (cytosol)

3. RXN-12358 (rxn22817_c0), EC 3.6.1.-
   H2O + (1S,2R)-1-(2-amino-4-oxo-3,4,7,8-tetrahydropteridin-6-yl)-1,3-dihydroxypropan-2-yl phosphate => Phosphate + Dihydroneopterin  (cytosol)